mitochondrial NADPH production (yeast) in an organism or community that the file does not name
Subsystem of C_symbiosum (DriesClose/Validation-PaRMMoSaHN), a genome-scale metabolic model of an organism or community that the file does not name. It holds 34 reactions and 5 genes.

reaction | equation | compartment | EC | gene rule | PMID
ATP:NAD+ 2'-phosphotransferase | ATP + NAD -> H+ + ADP + NADP | cytosol | 2.7.1.23 | NOEMGP_07460 | -
ATP:NADH 2'-phosphotransferase | ATP + NADH -> H+ + ADP + NADPH | cytosol | 2.7.1.86, 2.7.1.96 | NOEMGP_07460 or NOEMGP_16130 | -
2,5-dioxopentanoate:NADP+ 5-oxidoreductase | H2O + NADP + 2,5-Dioxopentanoate <-> 2 H+ + 2-Oxoglutarate + NADPH | cytosol | 1.2.1.3, 1.1.1.70 | NOEMGP_11310 | -
Acetaldehyde:NAD+ oxidoreductase | H2O + NAD + Acetaldehyde -> 2 H+ + NADH + Acetate | cytosol | 1.2.1.3, 1.1.1.70 | NOEMGP_11310 | -
3-aminopropanal:NAD+ oxidoreductase | 2 H+ + NADH + beta-Alanine <-> H2O + NAD + 3-Aminopropanal | cytosol | 1.2.1.3, 1.1.1.70 | NOEMGP_11310 | -
D-Glyceraldehyde:NAD+ oxidoreductase | H2O + NAD + D-Glyceraldehyde -> 2 H+ + NADH + Glycerate | cytosol | 1.2.1.3, 1.1.1.70 | NOEMGP_11310 | -
4-Aminobutyraldehyde:NAD+ oxidoreductase | H2O + NADP + 4-Aminobutanal -> 2 H+ + NADPH + GABA | cytosol | 1.2.1.3, 1.1.1.70 | NOEMGP_11310 | -
4-aminobutanal:NAD+ 1-oxidoreductase | H2O + NAD + 4-Aminobutanal -> 2 H+ + NADH + GABA | cytosol | 1.2.1.3, 1.1.1.70 | NOEMGP_11310 | -
Indole-3-acetaldehyde:NAD+ oxidoreductase | H2O + NAD + Indoleacetaldehyde <-> 2 H+ + NADH + Indoleacetate | cytosol | 1.2.1.3, 1.1.1.70 | NOEMGP_11310 | -
2-Propyn-1-al:NAD+ oxidoreductase | H2O + NAD + 2-Propyn-1-al <-> 2 H+ + NADH + Propynoate | cytosol | 1.2.1.3, 1.1.1.70 | NOEMGP_11310 | -
D-Glucuronolactone:NAD+ oxidoreductase | 2 H2O + NAD + Glucurone -> 3 H+ + NADH + D-Glucarate | cytosol | 1.2.1.3, 1.1.1.70 | NOEMGP_11310 | -
4-Trimethylammoniobutanal:NAD+ 1-oxidoreductase | H2O + NAD + 4-Trimethylammoniobutanal <-> 2 H+ + NADH + gamma-butyrobetaine | cytosol | 1.2.1.3, 1.1.1.70 | NOEMGP_11310 | -
3,4-Dihydroxyphenylacetaldehyde:NAD+ oxidoreductase | H2O + NAD + Protocatechuatealdehyde <-> 2 H+ + NADH + Homoprotocatechuate | cytosol | 1.2.1.3, 1.1.1.70 | NOEMGP_11310 | -
(S)-Methylmalonate semialdehyde:NAD+ oxidoreductase | H2O + NAD + 3-Oxo-2-methylpropanoate <-> 2 H+ + NADH + Methylmalonate | cytosol | 1.2.1.3, 1.1.1.70 | NOEMGP_11310 | -
Imidazole acetaldehyde:NAD+ oxidoreductase | H2O + NAD + Imidazole acetaldehyde <-> 2 H+ + NADH + 4-Imidazoleacetate | cytosol | 1.2.1.3, 1.1.1.70 | NOEMGP_11310 | -
3alpha,7alpha-Dihydroxy-5beta-cholestan-26-al:NAD+ oxidoreductase | H2O + NAD + 3alpha,7alpha-Dihydroxy-5beta-cholestan-26-al <-> 2 H+ + NADH + 3alpha,7alpha-Dihydroxy-5beta-cholestanate | cytosol | 1.2.1.3, 1.1.1.70 | NOEMGP_11310 | -
3,4-Dihydroxymandelaldehyde:NAD+ oxidoreductase | H2O + NAD + 3,4-Dihydroxymandelaldehyde <-> 2 H+ + NADH + Dihydroxymandelic acid | cytosol | 1.2.1.3, 1.1.1.70 | NOEMGP_11310 | -
3-Methoxy-4-hydroxyphenylglycolaldehyde:NAD+ oxidoreductase | H2O + NAD + 3-Methoxy-4-hydroxyphenylglycolaldehyde <-> 2 H+ + NADH + Vanillylmandelic acid | cytosol | 1.2.1.3, 1.1.1.70 | NOEMGP_11310 | -
5-Hydroxyindoleacetaldehyde:NAD+ oxidoreductase | H2O + NAD + 5-Hydroxyindoleacetaldehyde <-> 2 H+ + NADH + 5-Hydroxyindoleacetate | cytosol | 1.2.1.3, 1.1.1.70 | NOEMGP_11310 | -
N4-Acetylaminobutanal:NAD+ oxidoreductase | H2O + NAD + N4-Acetylaminobutanal <-> 2 H+ + NADH + 4-Acetamidobutanoate | cytosol | 1.2.1.3, 1.1.1.70 | NOEMGP_11310 | -
Chloroacetaldehyde:NAD+ oxidoreductase | H2O + NAD + 2-Chloroethanal <-> 2 H+ + NADH + Chloroacetic acid | cytosol | 1.2.1.3, 1.1.1.70 | NOEMGP_11310 | -
Aldehyde:NAD+ oxidoreductase | H2O + NAD + Perillaldehyde <-> 2 H+ + NADH + Perillic acid | cytosol | 1.2.1.3, 1.1.1.70 | NOEMGP_11310 | -
NADH:ubiquinone oxidoreductase | H+ + NADH + Q -> NAD + QH2 | cytosol | 1.6.5.9 | NOEMGP_00145 and NOEMGP_05170 | -
1-octanal dehydrogenase (NAD+) | H2O + NAD + octanal <-> 2 H+ + NADH + octanoate | cytosol | 1.2.1.3, 1.1.1.70 | NOEMGP_11310 | -
fatty aldehyde dehydrogenase | H2O + NAD + 1-Octanal <-> 2 H+ + NADH + octanoate | cytosol | 1.2.1.3, 1.1.1.70 | NOEMGP_11310 | -
NAD kinase (GTP) | NAD + GTP -> H+ + NADP + GDP | cytosol | 2.7.1.23 | NOEMGP_07460 | -
NAD kinase (dATP) | NAD + dATP -> H+ + NADP + dADP | cytosol | 2.7.1.23 | NOEMGP_07460 | -
NAD kinase (dGTP) | NAD + dGTP -> H+ + NADP + dGDP | cytosol | 2.7.1.23 | NOEMGP_07460 | -
NAD kinase (dCTP) | NAD + dCTP -> H+ + NADP + dCDP | cytosol | 2.7.1.23 | NOEMGP_07460 | -
NAD kinase (dTTP) | NAD + TTP -> H+ + NADP + dTDP | cytosol | 2.7.1.23 | NOEMGP_07460 | -
aldehyde dehydrogenase, putative / antiquitin, putative | H2O + NADP + Acetaldehyde -> 2 H+ + NADPH + Acetate | cytosol | 1.2.1.3, 1.1.1.70 | NOEMGP_11310 | -
3-Butyn-1-al:NAD+ oxidoreductase | H2O + NAD + 3-Butyn-1-al <-> 2 H+ + NADH + 3-Butynoate | cytosol | 1.2.1.3, 1.1.1.70 | NOEMGP_11310 | -
DPNH-coenzyme Q reductase | H+ + NADH + Ubiquinone-8 -> NAD + Ubiquinol-8 | cytosol | 1.6.5.9 | NOEMGP_00145 and NOEMGP_05170 | -
ALDEHYDE DEHYDROGENASE | H2O + NAD + 2-Oxopropanal -> 2 H+ + Pyruvate + NADH | cytosol | 1.2.1.3, 1.1.1.70 | NOEMGP_11310 | -

Genes: NOEMGP_07460, NOEMGP_16130, NOEMGP_11310, NOEMGP_00145, NOEMGP_05170